iCN718 strain model 470.2928: One carbon pool by folate
Organism: Acinetobacter baumannii strain 470.2928
9 reactions and 7 genes.

1. Methylenetetrahydrofolate dehydrogenase (NADP) (MTHFD), EC 1.5.1.5
   5,10-Methylenetetrahydrofolate + NADP+ <=> 5,10-Methenyltetrahydrofolate + NADPH  (cytosol)
   Genes: ABAYE0812

2. Methenyltetrahydrofolate cyclohydrolase (MTHFC), EC 1.5.1.15, 3.5.4.9
   H2O + 5,10-Methenyltetrahydrofolate => 10-Formyltetrahydrofolate + H+  (cytosol)
   Genes: ABAYE0812

3. Methenyltetrahydrofolate cyclohydrolase (MTHFC_1), EC 1.5.1.15, 3.5.4.9
   H2O + 5,10-Methenyltetrahydrofolate <=> 10-Formyltetrahydrofolate  (cytosol)
   Genes: ABAYE0812

4. Formyltetrahydrofolate deformylase (FTHFD), EC 3.5.1.10
   10-Formyltetrahydrofolate + H2O => Formate + H+ + 5,6,7,8-Tetrahydrofolate  (cytosol)
   Genes: ABAYE3322

5. Dihydrofolate reductase (DHFR), EC 1.5.1.3
   7,8-Dihydrofolate + H+ + NADPH <=> NADP+ + 5,6,7,8-Tetrahydrofolate  (cytosol)
   Genes: ABAYE3315 or ABAYE3644

6. 5 10 methylenetetrahydrofolatereductase  NADPH (MTHFR3), EC 1.5.1.20
   2 H+ + 5,10-Methylenetetrahydrofolate + NADPH => 5-Methyltetrahydrofolate + NADP+  (cytosol)
   Genes: ABAYE1141 or ABAYE1792

7. 5,10-methylenetetrahydrofolate reductase (NADH) (MTHFR2), EC 1.5.1.20
   2 H+ + 5,10-Methylenetetrahydrofolate + NADH <=> 5-Methyltetrahydrofolate + NAD+  (cytosol)
   Genes: ABAYE1141 or ABAYE1792

8. Thymidylate synthase (TMDS), EC 2.1.1.45
   DUMP C9H11N2O8P + 5,10-Methylenetetrahydrofolate => 7,8-Dihydrofolate + DTMP C10H13N2O8P  (cytosol)
   Genes: ABAYE3314

9. Dihydrofolate reductase (NAD+) (DHFR2i), EC 1.5.1.3
   7,8-Dihydrofolate + H+ + NADH => NAD+ + 5,6,7,8-Tetrahydrofolate  (cytosol)
   Genes: ABAYE3315 or ABAYE3644

Genes: ABAYE3315, ABAYE3644, ABAYE0812, ABAYE1141, ABAYE1792, ABAYE3314, ABAYE3322